One subsystem of 390333.13 (Tjmoutinho/Lactobacillus), a genome-scale metabolic model of Lactobacillus delbrueckii subsp. bulgaricus ATCC 11842 = JCM 1002: 6 reactions and 6 genes.
The model file names no subsystems; reactions are grouped by the subsystem or pathway that their identifiers have in BiGG, VMH, KEGG or MetaCyc, so a group may be only a fragment of its pathway.

1. L-ornithine carboxy-lyase (putrescine-forming), EC 4.1.1.17
   Ornithine + H+ -> CO2 + Putrescine  (cytosol)
   Genes: (390333_._13_._peg_._1098 or 390333_._13_._peg_._251) or 390333_._13_._peg_._1646

2. 1-Pyrroline-4-hydroxy-2-carboxylate aminohydrolase (decyclizing), EC 3.5.4.22
   NH3 + 2,5-Dioxopentanoate -> H2O + H+ + 1-Pyrroline-4-hydroxy-2-carboxylate  (cytosol)
   Genes: 390333_._13_._peg_._1678 or 390333_._13_._peg_._1679

3. L-glutamate 5-semialdehyde dehydratase (spontaneous)
   L-Glutamate5-semialdehyde -> H2O + H+ + 1-Pyrroline-5-carboxylate  (cytosol)

4. gamma-glutamyl-gamma aminobutyric acid dehydrogenase, EC 1.2.1.-
   H2O + NADP + gamma-glutamyl-gamma-butyraldehyde -> NADPH + 2 H+ + gamma-Glutamyl-GABA  (cytosol)
   Genes: 390333_._13_._peg_._1715

5. 4-aminobutanal:NAD+ 1-oxidoreductase, EC 1.2.1.-, 1.2.1.19, 1.2.1.3
   H2O + NAD + 4-Aminobutanal -> NADH + 2 H+ + GABA  (cytosol)
   Genes: 390333_._13_._peg_._1715

6. rxn05126, EC 1.2.1.-
   H2O + NAD + gamma-glutamyl-gamma-butyraldehyde -> NADH + 2 H+ + gamma-Glutamyl-GABA  (cytosol)
   Genes: 390333_._13_._peg_._1715

Genes: 390333_._13_._peg_._1098, 390333_._13_._peg_._251, 390333_._13_._peg_._1646, 390333_._13_._peg_._1678, 390333_._13_._peg_._1679, 390333_._13_._peg_._1715

Subsystem: Arginine and proline metabolism